Purine catabolism in Parabacteroides merdae ATCC 43184
Subsystem of AGORA2 Parabacteroides merdae ATCC 43184, a genome-scale metabolic model of Parabacteroides merdae ATCC 43184, version 2.01. It holds 9 reactions and 6 genes.
Reactions are grouped by the subsystem they have in other AGORA2 strains.

1. 5aizc decarboxylase, EC 4.1.1.21
   5-amino-1-(5-phospho-D-ribosyl)imidazole-4-carboxylate + proton → 5-amino-1-(5-phospho-D-ribosyl)imidazole + Carbon dioxide  (cytoplasm)
   Genes: 411477.4.peg.230

2. adenosine hydrolase, EC 3.2.2.8
   Adenosine + Water → Adenine + D-ribose  (cytoplasm)
   Genes: 411477.4.peg.2346

3. Purine-Nucleoside Phosphorylase (Deoxyadenosine), EC 2.4.2.1
   2-deoxyadenosine + hydrogenphosphate ⇌ 2-Deoxy-D-ribose 1-phosphate + Adenine  (cytoplasm)
   Genes: 411477.4.peg.1059 or 411477.4.peg.2958

4. Purine-Nucleoside Phosphorylase (Deoxyguanosine), EC 2.4.2.1, 2.4.2.4
   Deoxyguanosine + hydrogenphosphate ⇌ 2-Deoxy-D-ribose 1-phosphate + Guanine  (cytoplasm)
   Genes: 411477.4.peg.1059 or 411477.4.peg.2958

5. Purine-Nucleoside Phosphorylase (Deoxyinosine), EC 2.4.2.1, 2.4.2.4
   Deoxyinosine + hydrogenphosphate ⇌ 2-Deoxy-D-ribose 1-phosphate + Hypoxanthine  (cytoplasm)
   Genes: 411477.4.peg.1059 or 411477.4.peg.2958

6. Purine-Nucleoside Phosphorylase (Inosine), EC 2.4.2.1, 2.4.2.15
   Inosine + hydrogenphosphate ⇌ Hypoxanthine + alpha-D-Ribose 1-phosphate  (cytoplasm)
   Genes: 411477.4.peg.1059 or 411477.4.peg.2958

7. Purine-Nucleoside Phosphorylase (Guanosine), EC 2.4.2.1, 2.4.2.15
   Guanosine + hydrogenphosphate ⇌ Guanine + alpha-D-Ribose 1-phosphate  (cytoplasm)
   Genes: 411477.4.peg.1059 or 411477.4.peg.2958

8. Guanine Deaminase, EC 3.5.4.3
   Guanine + Water + proton → Ammonium + Xanthine  (cytoplasm)
   Genes: 411477.4.peg.1908

9. xanthine phosphoribosyltransferase, EC 2.4.2.22, 2.4.2.8
   5-Phospho-alpha-D-ribose 1-diphosphate + Xanthine → Diphosphate + Xanthosine 5-phosphate  (cytoplasm)
   Genes: 411477.4.3290.peg

Genes: 411477.4.peg.230, 411477.4.peg.2346, 411477.4.peg.1908, 411477.4.peg.1059, 411477.4.peg.2958, 411477.4.3290.peg